Aromatic Compounds Degradation, B Ketoadipate pathway in an organism or community that the file does not name
Subsystem of SRR9275266.asm1 (Gibbons-Lab/2021_microbiome_course_data), a genome-scale metabolic model of an organism or community that the file does not name. It holds 5 reactions.
The model file names no subsystems; reactions are grouped by the subsystem or pathway that their identifiers have in BiGG, VMH, KEGG or MetaCyc, so a group may be only a fragment of its pathway.

- 3-Dehydroshikimate -> 3,4-Dihydroxybenzoate + H2O in the cytosol. Dehydroshikimate dehydratase (EC 4.2.1.118), no gene assigned.
- 3,4-Dihydroxybenzoate + O2 -> Cis,cis-Butadiene-1,2,4-tricarboxylate + 2 H+ in the cytosol. Protocatechuate 3 4 dioxygenase (EC 1.13.11.3), no gene assigned.
- Cis,cis-Butadiene-1,2,4-tricarboxylate + H+ -> 4-Carboxymuconolactone in the cytosol. 3 carboxy cis cis muconate cycloisomerase (EC 5.5.1.2), no gene assigned.
- 5-Oxo-4,5-dihydrofuran-2-acetate + H2O -> 3-Oxoadipate + H+ in the cytosol. 3-oxoadipate enol-lactone hydrolase (EC 3.1.1.24), no gene assigned.
- 3-Oxoadipate + Succinyl-CoA -> 3-Oxoadipyl-CoA + Succinate in the cytosol. 3-oxoadipate CoA-transferase (EC 2.8.3.6), no gene assigned.